Biosynthesis of secondary metabolites - Arthrobacter sp. ATA002
KEGG pathway arta01110
Organism: Arthrobacter sp. ATA002 (Prokaryotes > Bacteria > Actinomycetota > Arthrobacter)
Projected from a reference pathway through KEGG orthologs, so not all of it need apply to this organism.
Only part of this genome's gene assignments is listed here.
Class: Pathway map

[C10-C20 isoprenoid biosynthesis, bacteria (module M00364, complete in this genome)]
1) Dimethylallyl diphosphate + Isopentenyl diphosphate <=> Geranyl diphosphate. Dimethylallyl diphosphate + Isopentenyl diphosphate <=> Diphosphate + Geranyl diphosphate (R01658, EC 2.5.1.1). Catalysed by geranylgeranyl diphosphate synthase, type II: OL239_04315.
2) Geranyl diphosphate + Isopentenyl diphosphate <=> trans,trans-Farnesyl diphosphate. Geranyl diphosphate + Isopentenyl diphosphate <=> Diphosphate + trans,trans-Farnesyl diphosphate (R02003, EC 2.5.1.10). Catalysed by geranylgeranyl diphosphate synthase, type II: OL239_04315.
3) trans,trans-Farnesyl diphosphate + Isopentenyl diphosphate <=> Geranylgeranyl diphosphate. trans,trans-Farnesyl diphosphate + Isopentenyl diphosphate <=> Diphosphate + Geranylgeranyl diphosphate (R02061, EC 2.5.1.29). Catalysed by geranylgeranyl diphosphate synthase, type II: OL239_04315.

[Cysteine biosynthesis, serine => cysteine (module M00021, complete in this genome)]
1) L-Serine <=> O-Acetyl-L-serine. L-Serine + Acetyl-CoA <=> O-Acetyl-L-serine + CoA (R00586, EC 2.3.1.30). Catalysed by serine O-acetyltransferase: cysE (OL239_07590).
2) O-Acetyl-L-serine + Hydrogen sulfide <=> L-Cysteine. O-Acetyl-L-serine + Hydrogen sulfide <=> L-Cysteine + Acetate (R00897, EC 2.5.1.47). Catalysed by cysteine synthase: cysK (OL239_07595).

[Valine/isoleucine biosynthesis, pyruvate => valine / 2-oxobutanoate => isoleucine (module M00019, partly present)]
1) Pyruvate <=> (S)-2-Acetolactate. (S)-2-Acetolactate + CO2 <=> 2 Pyruvate (R00226, EC 2.2.1.6). Catalysed by acetolactate synthase I/III small subunit: ilvN (OL239_06830).
2) (S)-2-Acetolactate <=> 3-Hydroxy-3-methyl-2-oxobutanoic acid (R05071, EC 1.1.1.86). Catalysed by ketol-acid reductoisomerase: ilvC (OL239_06835).
3) 3-Hydroxy-3-methyl-2-oxobutanoic acid <=> (R)-2,3-Dihydroxy-3-methylbutanoate. (R)-2,3-Dihydroxy-3-methylbutanoate + NADP+ <=> 3-Hydroxy-3-methyl-2-oxobutanoic acid + NADPH + H+ (R04440, EC 1.1.1.86). Catalysed by ketol-acid reductoisomerase: ilvC.
- Alternative to steps 2-3: (S)-2-Acetolactate => (R)-2,3-Dihydroxy-3-methylbutanoate. (R)-2,3-Dihydroxy-3-methylbutanoate + NADP+ <=> (S)-2-Acetolactate + NADPH + H+ (R04439, EC 1.1.1.86). Catalysed by ketol-acid reductoisomerase: ilvC.
4) (R)-2,3-Dihydroxy-3-methylbutanoate <=> 3-Methyl-2-oxobutanoic acid. (R)-2,3-Dihydroxy-3-methylbutanoate <=> 3-Methyl-2-oxobutanoic acid + H2O (R04441, EC 4.2.1.9). Catalysed by dihydroxy-acid dehydratase: ilvD (OL239_06820).
5) 3-Methyl-2-oxobutanoic acid <=> L-Valine. Reaction R01214.
6) New starting compound: 2-Oxobutanoate <=> (S)-2-Aceto-2-hydroxybutanoate. Pyruvate + 2-Oxobutanoate <=> (S)-2-Aceto-2-hydroxybutanoate + CO2 (R08648, EC 2.2.1.6). Catalysed by acetolactate synthase I/III small subunit: ilvN.
7) (S)-2-Aceto-2-hydroxybutanoate <=> (R)-3-Hydroxy-3-methyl-2-oxopentanoate (R05069, EC 1.1.1.86). Catalysed by ketol-acid reductoisomerase: ilvC.
8) (R)-3-Hydroxy-3-methyl-2-oxopentanoate <=> (R)-2,3-Dihydroxy-3-methylpentanoate. (R)-2,3-Dihydroxy-3-methylpentanoate + NADP+ <=> (R)-3-Hydroxy-3-methyl-2-oxopentanoate + NADPH + H+ (R05068, EC 1.1.1.86). Catalysed by ketol-acid reductoisomerase: ilvC.
9) (R)-2,3-Dihydroxy-3-methylpentanoate <=> (S)-3-Methyl-2-oxopentanoic acid. (R)-2,3-Dihydroxy-3-methylpentanoate <=> (S)-3-Methyl-2-oxopentanoic acid + H2O (R05070, EC 4.2.1.9). Catalysed by dihydroxy-acid dehydratase: ilvD.
10) (S)-3-Methyl-2-oxopentanoic acid <=> L-Isoleucine. Reaction R02199.

[C5 isoprenoid biosynthesis, non-mevalonate pathway (module M00096, partly present)]
1) D-Glyceraldehyde 3-phosphate + Pyruvate <=> 1-Deoxy-D-xylulose 5-phosphate. Reaction R05636.
2) 1-Deoxy-D-xylulose 5-phosphate <=> 2-C-Methyl-D-erythritol 4-phosphate. 2-C-Methyl-D-erythritol 4-phosphate + NADP+ <=> 1-Deoxy-D-xylulose 5-phosphate + NADPH + H+ (R05688, EC 1.1.1.267). Catalysed by 1-deoxy-D-xylulose-5-phosphate reductoisomerase: dxr (OL239_14190).
3) 2-C-Methyl-D-erythritol 4-phosphate <=> 4-(Cytidine 5'-diphospho)-2-C-methyl-D-erythritol. 2-C-Methyl-D-erythritol 4-phosphate + CTP <=> 4-(Cytidine 5'-diphospho)-2-C-methyl-D-erythritol + Diphosphate (R05633, EC 2.7.7.60). Catalysed by 2-C-methyl-D-erythritol 4-phosphate cytidylyltransferase: ispD (OL239_18120).
4) 4-(Cytidine 5'-diphospho)-2-C-methyl-D-erythritol <=> 2-Phospho-4-(cytidine 5'-diphospho)-2-C-methyl-D-erythritol. Reaction R05634.
5) 2-Phospho-4-(cytidine 5'-diphospho)-2-C-methyl-D-erythritol <=> 2-C-Methyl-D-erythritol 2,4-cyclodiphosphate. 2-Phospho-4-(cytidine 5'-diphospho)-2-C-methyl-D-erythritol <=> 2-C-Methyl-D-erythritol 2,4-cyclodiphosphate + CMP (R05637, EC 4.6.1.12). Catalysed by 2-C-methyl-D-erythritol 2,4-cyclodiphosphate synthase: ispF (OL239_18115).
6) 2-C-Methyl-D-erythritol 2,4-cyclodiphosphate <=> 1-Hydroxy-2-methyl-2-butenyl 4-diphosphate. 2-C-Methyl-D-erythritol 2,4-cyclodiphosphate + 2 Reduced ferredoxin <=> 1-Hydroxy-2-methyl-2-butenyl 4-diphosphate + H2O + 2 Oxidized ferredoxin (R08689, EC 1.17.7.1). Catalysed by (E)-4-hydroxy-3-methylbut-2-enyl-diphosphate synthase: ispG (OL239_14165). Alternatively: 1-Hydroxy-2-methyl-2-butenyl 4-diphosphate + H2O + Oxidized flavodoxin <=> 2-C-Methyl-D-erythritol 2,4-cyclodiphosphate + Reduced flavodoxin (R10859, EC 1.17.7.3). Catalysed by (E)-4-hydroxy-3-methylbut-2-enyl-diphosphate synthase: ispG.
7) 1-Hydroxy-2-methyl-2-butenyl 4-diphosphate <=> Isopentenyl diphosphate. Reaction R05884.
8) Isopentenyl diphosphate <=> Dimethylallyl diphosphate (R01123, EC 5.3.3.2). Catalysed by isopentenyl-diphosphate Delta-isomerase: idi (OL239_04310).

[Ornithine-ammonia cycle (module M00978, partly present)]
1) Ammonia <=> L-Glutamine. ATP + L-Glutamate + Ammonia <=> ADP + Orthophosphate + L-Glutamine (R00253, EC 6.3.1.2). Catalysed by glutamine synthetase: OL239_11635, OL239_13160.
2) L-Glutamine <=> Carbamoyl phosphate. 2 ATP + L-Glutamine + HCO3- + H2O <=> 2 ADP + Orthophosphate + L-Glutamate + Carbamoyl phosphate (R00575, EC 6.3.5.5). Catalysed by carbamoyl-phosphate synthase small subunit: carA (OL239_08565).
3) Carbamoyl phosphate <=> L-Citrulline. Carbamoyl phosphate + L-Ornithine <=> Orthophosphate + L-Citrulline (R01398, EC 2.1.3.3). Catalysed by ornithine carbamoyltransferase: argF (OL239_13735).
4) L-Citrulline <=> N-(L-Arginino)succinate. Reaction R01954.
5) N-(L-Arginino)succinate <=> L-Arginine. N-(L-Arginino)succinate <=> Fumarate + L-Arginine (R01086, EC 4.3.2.1). Catalysed by argininosuccinate lyase: argH (OL239_13720).
6) L-Arginine <=> CO2 + Ammonia. Reaction R13308.

[Further reactions]
- OPC8-CoA <=> trans-2-Enoyl-OPC8-CoA. OPC8-CoA + FAD <=> trans-2-Enoyl-OPC8-CoA + FADH2 (R07888, EC 1.3.3.6). Catalysed by acyl-CoA oxidase: OL239_09790.
- OPC6-CoA <=> trans-2-Enoyl-OPC6-CoA. OPC6-CoA + FAD <=> trans-2-Enoyl-OPC6-CoA + FADH2 (R07892, EC 1.3.3.6). Catalysed by acyl-CoA oxidase: OL239_09790.
- OPC4-CoA <=> trans-2-Enoyl-OPC4-CoA. OPC4-CoA + FAD <=> trans-2-Enoyl-OPC4-CoA + FADH2 (R07896, EC 1.3.3.6). Catalysed by acyl-CoA oxidase: OL239_09790.
- 5-Phospho-alpha-D-ribose 1-diphosphate <=> 1-(5-Phospho-D-ribosyl)-ATP. 1-(5-Phospho-D-ribosyl)-ATP + Diphosphate <=> ATP + 5-Phospho-alpha-D-ribose 1-diphosphate (R01071, EC 2.4.2.17). Catalysed by ATP phosphoribosyltransferase: hisG (OL239_12270).
- Phosphoribosyl-AMP <=> 5-(5-Phospho-D-ribosylaminoformimino)-1-(5-phosphoribosyl)-imidazole-4-carboxamide. Phosphoribosyl-AMP + H2O <=> 5-(5-Phospho-D-ribosylaminoformimino)-1-(5-phosphoribosyl)-imidazole-4-carboxamide (R04037, EC 3.5.4.19). Catalysed by phosphoribosyl-AMP cyclohydrolase: hisI (OL239_12220).
- N-(5'-Phospho-D-1'-ribulosylformimino)-5-amino-1-(5''-phospho-D-ribosyl)-4-imidazolecarboxamide <=> D-erythro-1-(Imidazol-4-yl)glycerol 3-phosphate. N-(5'-Phospho-D-1'-ribulosylformimino)-5-amino-1-(5''-phospho-D-ribosyl)-4-imidazolecarboxamide + L-Glutamine <=> D-erythro-1-(Imidazol-4-yl)glycerol 3-phosphate + 1-(5'-Phosphoribosyl)-5-amino-4-imidazolecarboxamide + L-Glutamate (R04558, EC 4.3.2.10). Catalysed by imidazole glycerol-phosphate synthase subunit HisH: hisH (OL239_13875).
- L-Histidinol phosphate <=> L-Histidinol. L-Histidinol phosphate + H2O <=> L-Histidinol + Orthophosphate (R03013, EC 3.1.3.15). Catalysed by histidinol-phosphatase: hisN (OL239_06190).
- L-Histidinol <=> L-Histidinal. L-Histidinol + NAD+ <=> L-Histidinal + NADH + H+ (R03012, EC 1.1.1.23). Catalysed by histidinol dehydrogenase: hisD (OL239_13190).
- L-Histidinal <=> L-Histidine. L-Histidinal + H2O + NAD+ <=> L-Histidine + NADH + H+ (R01163, EC 1.1.1.23). Catalysed by histidinol dehydrogenase: hisD.
- L-Glutamate <=> L-Glutamyl-tRNA(Glu). tRNA(Glu) + L-Glutamate + ATP <=> L-Glutamyl-tRNA(Glu) + Diphosphate + AMP (R05578, EC 6.1.1.17). Catalysed by glutamyl-tRNA synthetase: gluQRS (OL239_17070).
- 5-Aminolevulinate <=> Porphobilinogen. 2 5-Aminolevulinate <=> Porphobilinogen + 2 H2O (R00036, EC 4.2.1.24). Catalysed by porphobilinogen synthase: hemB (OL239_05675).
- Porphobilinogen <=> Hydroxymethylbilane. 4 Porphobilinogen + H2O <=> Hydroxymethylbilane + 4 Ammonia (R00084, EC 2.5.1.61). Catalysed by hydroxymethylbilane synthase: hemC (OL239_05665).
- Glyoxylate + L-Glutamate <=> 2-Oxoglutarate + Glycine. Glycine + 2-Oxoglutarate <=> Glyoxylate + L-Glutamate (R00372, EC 2.6.1.-). Catalysed by 2-aminoadipate transaminase: OL239_01790.
- Glycine <=> Ammonia. Glycine + Tetrahydrofolate + NAD+ <=> 5,10-Methylenetetrahydrofolate + Ammonia + CO2 + NADH + H+ (R01221, EC 1.4.1.27). Catalysed by dihydrolipoyl dehydrogenase: lpdA (OL239_13010); glycine cleavage system T protein (aminomethyltransferase): gcvT (OL239_01965); glycine cleavage system H protein: gcvH (OL239_01970).
- GTP <=> 2,5-Diamino-6-(5-phospho-D-ribosylamino)pyrimidin-4(3H)-one. GTP + 4 H2O <=> Formate + 2,5-Diamino-6-(5-phospho-D-ribosylamino)pyrimidin-4(3H)-one + 2 Orthophosphate (R00425, EC 3.5.4.25). Catalysed by 3,4-dihydroxy 2-butanone 4-phosphate synthase / GTP cyclohydrolase II: ribB (OL239_12430).
- 2,5-Diamino-6-(5-phospho-D-ribosylamino)pyrimidin-4(3H)-one <=> 5-Amino-6-(5'-phosphoribosylamino)uracil. 2,5-Diamino-6-(5-phospho-D-ribosylamino)pyrimidin-4(3H)-one + H2O <=> 5-Amino-6-(5'-phosphoribosylamino)uracil + Ammonia (R03459, EC 3.5.4.26). Catalysed by diaminohydroxyphosphoribosylaminopyrimidine deaminase / 5-amino-6-(5-phosphoribosylamino)uracil reductase: ribD (OL239_12440).
- 5-Amino-6-(5'-phosphoribosylamino)uracil <=> 5-Amino-6-(5'-phospho-D-ribitylamino)uracil. 5-Amino-6-(5'-phospho-D-ribitylamino)uracil + NADP+ <=> 5-Amino-6-(5'-phosphoribosylamino)uracil + NADPH + H+ (R03458, EC 1.1.1.193). Catalysed by diaminohydroxyphosphoribosylaminopyrimidine deaminase / 5-amino-6-(5-phosphoribosylamino)uracil reductase: ribD.
- D-Ribulose 5-phosphate <=> L-3,4-Dihydroxybutan-2-one 4-phosphate. D-Ribulose 5-phosphate <=> L-3,4-Dihydroxybutan-2-one 4-phosphate + Formate (R07281, EC 4.1.99.12). Catalysed by 3,4-dihydroxy 2-butanone 4-phosphate synthase / GTP cyclohydrolase II: ribB.
- 5-Amino-6-(1-D-ribitylamino)uracil + L-3,4-Dihydroxybutan-2-one 4-phosphate <=> 6,7-Dimethyl-8-(D-ribityl)lumazine. 5-Amino-6-(1-D-ribitylamino)uracil + L-3,4-Dihydroxybutan-2-one 4-phosphate <=> 6,7-Dimethyl-8-(D-ribityl)lumazine + 2 H2O + Orthophosphate (R04457, EC 2.5.1.78). Catalysed by 6,7-dimethyl-8-ribityllumazine synthase: ribH (OL239_12425).
- D-Fructose 6-phosphate <=> D-Mannose 6-phosphate. D-Mannose 6-phosphate <=> D-Fructose 6-phosphate (R00772, EC 5.3.1.8). Catalysed by mannose-6-phosphate isomerase: manA (OL239_15295).
- D-Mannose 6-phosphate <=> D-Mannose 1-phosphate (R01818, EC 5.4.2.8). Catalysed by phosphomannomutase: OL239_14740.
- D-Mannose 1-phosphate <=> GDP-mannose. GTP + D-Mannose 1-phosphate <=> Diphosphate + GDP-mannose (R00885, EC 2.7.7.13). Catalysed by mannose-1-phosphate guanylyltransferase: OL239_15540.
- Indoleglycerol phosphate <=> Indole. Indoleglycerol phosphate <=> Indole + D-Glyceraldehyde 3-phosphate (R02340, EC 4.2.1.20). Catalysed by tryptophan synthase alpha chain: trpA (OL239_12190).
- L-Methionine <=> S-Adenosyl-L-methionine. Orthophosphate + Diphosphate + S-Adenosyl-L-methionine <=> ATP + L-Methionine + H2O (R00177, EC 2.5.1.6). Catalysed by S-adenosylmethionine synthetase: metK (OL239_08605).
- 4-Phospho-L-aspartate <=> L-Aspartate 4-semialdehyde. L-Aspartate 4-semialdehyde + Orthophosphate + NADP+ <=> 4-Phospho-L-aspartate + NADPH + H+ (R02291, EC 1.2.1.11). Catalysed by aspartate-semialdehyde dehydrogenase: asd (OL239_04540).
- (2S,4S)-4-Hydroxy-2,3,4,5-tetrahydrodipicolinate <=> 2,3,4,5-Tetrahydrodipicolinate. 2,3,4,5-Tetrahydrodipicolinate + NAD+ + H2O <=> (2S,4S)-4-Hydroxy-2,3,4,5-tetrahydrodipicolinate + NADH + H+ (R04198, EC 1.17.1.8). Catalysed by 4-hydroxy-tetrahydrodipicolinate reductase: dapB (OL239_14010).
- (2S,4S)-4-Hydroxy-2,3,4,5-tetrahydrodipicolinate <=> 2,3,4,5-Tetrahydrodipicolinate. 2,3,4,5-Tetrahydrodipicolinate + NADP+ + H2O <=> (2S,4S)-4-Hydroxy-2,3,4,5-tetrahydrodipicolinate + NADPH + H+ (R04199, EC 1.17.1.8). Catalysed by 4-hydroxy-tetrahydrodipicolinate reductase: dapB.
- LL-2,6-Diaminoheptanedioate <=> meso-2,6-Diaminoheptanedioate (R02735, EC 5.1.1.7). Catalysed by diaminopimelate epimerase: dapF (OL239_13915).
- 2-Dehydro-3-deoxy-D-arabino-heptonate 7-phosphate <=> 3-Dehydroquinate. 2-Dehydro-3-deoxy-D-arabino-heptonate 7-phosphate <=> 3-Dehydroquinate + Orthophosphate (R03083, EC 4.2.3.4). Catalysed by 3-dehydroquinate synthase: aroB (OL239_08525).
- 3-Dehydroquinate <=> 3-Dehydroshikimate. 3-Dehydroquinate <=> 3-Dehydroshikimate + H2O (R03084, EC 4.2.1.10). Catalysed by 3-dehydroquinate dehydratase II: aroQ (OL239_03395).
- Shikimate 3-phosphate <=> 5-O-(1-Carboxyvinyl)-3-phosphoshikimate. Phosphoenolpyruvate + Shikimate 3-phosphate <=> Orthophosphate + 5-O-(1-Carboxyvinyl)-3-phosphoshikimate (R03460, EC 2.5.1.19). Catalysed by 3-phosphoshikimate 1-carboxyvinyltransferase: aroA (OL239_06200).
- Isocitrate <=> Glyoxylate. Isocitrate <=> Succinate + Glyoxylate (R00479, EC 4.1.3.1). Catalysed by isocitrate/methylisocitrate lyase: aceA (OL239_18830).
- (S)-Malate <=> Glyoxylate. (S)-Malate + CoA <=> Acetyl-CoA + H2O + Glyoxylate (R00472, EC 2.3.3.9). Catalysed by malate synthase: aceB (OL239_01910), aceB (OL239_18835).
- D-Glucose 1-phosphate <=> ADP-glucose. ATP + D-Glucose 1-phosphate <=> Diphosphate + ADP-glucose (R00948, EC 2.7.7.27). Catalysed by glucose-1-phosphate adenylyltransferase: glgC (OL239_09775).
- Amylose <=> Starch (R02110, EC 2.4.1.18). Catalysed by 1,4-alpha-glucan branching enzyme: glgB (OL239_18080).
- 1-(2-Carboxyphenylamino)-1-deoxy-D-ribulose 5-phosphate <=> Indoleglycerol phosphate. 1-(2-Carboxyphenylamino)-1-deoxy-D-ribulose 5-phosphate <=> Indoleglycerol phosphate + CO2 + H2O (R03508, EC 4.1.1.48). Catalysed by indole-3-glycerol phosphate synthase: trpC (OL239_12200).
- Indoleglycerol phosphate <=> L-Tryptophan. L-Serine + Indoleglycerol phosphate <=> L-Tryptophan + D-Glyceraldehyde 3-phosphate + H2O (R02722, EC 4.2.1.20). Catalysed by tryptophan synthase alpha chain: trpA.
- (R)-Pantoate + beta-Alanine <=> Pantothenate. ATP + (R)-Pantoate + beta-Alanine <=> AMP + Diphosphate + Pantothenate (R02473, EC 6.3.2.1). Catalysed by pantoate--beta-alanine ligase: panC (OL239_00615).
- L-Homoserine <=> O-Phospho-L-homoserine. ATP + L-Homoserine <=> ADP + O-Phospho-L-homoserine (R01771, EC 2.7.1.39). Catalysed by homoserine kinase: thrB (OL239_06410).
- dTDP-glucose <=> dTDP-4-oxo-6-deoxy-D-glucose. dTDP-glucose <=> dTDP-4-oxo-6-deoxy-D-glucose + H2O (R06513, EC 4.2.1.46). Catalysed by dTDP-glucose 4,6-dehydratase: rfbB (OL239_06865).
- Prephenate <=> Phenylpyruvate. Prephenate <=> Phenylpyruvate + H2O + CO2 (R01373, EC 4.2.1.51). Catalysed by prephenate dehydratase: pheA (OL239_00730).
- alpha-Isopropylmalate <=> 2-Isopropylmaleate. alpha-Isopropylmalate <=> 2-Isopropylmaleate + H2O (R03968, EC 4.2.1.33). Catalysed by 3-isopropylmalate/(R)-2-methylmalate dehydratase large subunit: leuC (OL239_07075); 3-isopropylmalate/(R)-2-methylmalate dehydratase small subunit: leuD (OL239_07080).
- (2R,3S)-3-Isopropylmalate <=> 2-Isopropylmaleate. (2R,3S)-3-Isopropylmalate <=> 2-Isopropylmaleate + H2O (R04001, EC 4.2.1.33). Catalysed by 3-isopropylmalate/(R)-2-methylmalate dehydratase large subunit: leuC; 3-isopropylmalate/(R)-2-methylmalate dehydratase small subunit: leuD.
- L-Arogenate <=> L-Phenylalanine. L-Arogenate <=> L-Phenylalanine + H2O + CO2 (R00691, EC 4.2.1.51). Catalysed by prephenate dehydratase: pheA.
- Acetate <=> Acetyl-CoA. ATP + Acetate + CoA <=> AMP + Diphosphate + Acetyl-CoA (R00235, EC 6.2.1.1). Catalysed by acetyl-CoA synthetase: acs (OL239_00160), acs (OL239_03415).
- cis-beta-D-Glucosyl-2-hydroxycinnamate <=> cis-2-Hydroxycinnamate. cis-beta-D-Glucosyl-2-hydroxycinnamate + H2O <=> cis-2-Hydroxycinnamate + D-Glucose (R04998, EC 3.2.1.21). Catalysed by beta-glucosidase: OL239_05405.
- Malonyl-CoA <=> Dodecanoyl-[acyl-carrier protein]. Malonyl-CoA + Acetyl-CoA <=> Dodecanoyl-[acyl-carrier protein] (R11671). Catalysed by 3-oxoacyl-[acyl-carrier protein] reductase: OL239_06310, OL239_09075.
- Pyruvate <=> Phosphoenolpyruvate. ATP + Pyruvate <=> ADP + Phosphoenolpyruvate (R00200, EC 2.7.1.40). Catalysed by pyruvate kinase: pyk (OL239_12155).
- Pyruvate <=> Acetyl-CoA. Pyruvate + CoA + NAD+ <=> Acetyl-CoA + CO2 + NADH + H+ (R00209, EC 1.2.1.104). Catalysed by pyruvate dehydrogenase E1 component: aceE (OL239_07555); dihydrolipoyl dehydrogenase: lpdA; pyruvate dehydrogenase E2 component (dihydrolipoyllysine-residue acetyltransferase): sucB (OL239_13015).
- Dimethylallyl diphosphate <=> tRNA containing 6-isopentenyladenosine. Dimethylallyl diphosphate + tRNA adenine <=> Diphosphate + tRNA containing 6-isopentenyladenosine (R01122, EC 2.5.1.75). Catalysed by tRNA dimethylallyltransferase: miaA (OL239_13920).
- 2-Oxoglutarate <=> Succinyl-CoA. 2-Oxoglutarate + CoA + NAD+ <=> Succinyl-CoA + CO2 + NADH + H+ (R08549, EC 1.2.1.105). Catalysed by dihydrolipoyl dehydrogenase: lpdA.
- L-Glutamate <=> L-Glutamyl 5-phosphate. ATP + L-Glutamate <=> ADP + L-Glutamyl 5-phosphate (R00239, EC 2.7.2.11). Catalysed by glutamate 5-kinase: proB (OL239_07965).
- N-Acetyl-L-glutamate <=> N-Acetyl-L-glutamate 5-phosphate. ATP + N-Acetyl-L-glutamate <=> ADP + N-Acetyl-L-glutamate 5-phosphate (R02649, EC 2.7.2.8). Catalysed by acetylglutamate kinase: argB (OL239_13745).
- 3-Phospho-D-glycerate <=> 3-Phosphonooxypyruvate. 3-Phospho-D-glycerate + NAD+ <=> 3-Phosphonooxypyruvate + NADH + H+ (R01513, EC 1.1.1.95). Catalysed by D-3-phosphoglycerate dehydrogenase / 2-oxoglutarate reductase: OL239_00250.
- L-Serine <=> Pyruvate. L-Serine <=> Pyruvate + Ammonia (R00220, EC 4.3.1.19). Catalysed by threonine dehydratase: ilvA (OL239_15415).
- O-Phospho-L-serine <=> 3-Phosphonooxypyruvate. O-Phospho-L-serine + 2-Oxoglutarate <=> 3-Phosphonooxypyruvate + L-Glutamate (R04173, EC 2.6.1.52). Catalysed by phosphoserine aminotransferase: serC (OL239_17715).
- L-Cystathionine <=> L-Homocysteine. L-Cystathionine + H2O <=> L-Homocysteine + Ammonia + Pyruvate (R01286, EC 4.4.1.13). Catalysed by cysteine-S-conjugate beta-lyase: OL239_05090.
- 2-(2'-Methylthio)ethylmalic acid <=> 3-(2'-Methylthio)ethylmalic acid (R08620, EC 4.2.1.170). Catalysed by 3-isopropylmalate/(R)-2-methylmalate dehydratase large subunit: leuC.
- Ammonia <=> L-Glutamine. L-Glutamine + H2O <=> L-Glutamate + Ammonia (R00256, EC 3.5.1.2, 6.3.5.5). Catalysed by glutaminase: glsA (OL239_15985); carbamoyl-phosphate synthase small subunit: carA.
- L-Proline <=> (S)-1-Pyrroline-5-carboxylate. L-Proline + NAD+ <=> (S)-1-Pyrroline-5-carboxylate + NADH + H+ (R01248, EC 1.5.1.2). Catalysed by pyrroline-5-carboxylate reductase: proC (OL239_03610).
- L-Proline <=> (S)-1-Pyrroline-5-carboxylate. L-Proline + NADP+ <=> (S)-1-Pyrroline-5-carboxylate + NADPH + H+ (R01251, EC 1.5.1.2). Catalysed by pyrroline-5-carboxylate reductase: proC.
- ATP + Glycerol <=> ADP + sn-Glycerol 3-phosphate (R00847, EC 2.7.1.30). Catalysed by glycerol kinase: glpK (OL239_08725).
- ADP <=> ATP. ATP + NDP <=> ADP + Nucleoside triphosphate (R00331, EC 2.7.4.6). Catalysed by nucleoside-diphosphate kinase: ndk (OL239_07920).
- N-Acetyl-L-glutamate 5-semialdehyde <=> N-Acetyl-L-glutamate 5-phosphate. N-Acetyl-L-glutamate 5-semialdehyde + Orthophosphate + NADP+ <=> N-Acetyl-L-glutamate 5-phosphate + NADPH + H+ (R03443, EC 1.2.1.38). Catalysed by N-acetyl-gamma-glutamyl-phosphate reductase: argC (OL239_13755).
- D-Ribulose 5-phosphate <=> D-Xylulose 5-phosphate (R01529, EC 5.1.3.1). Catalysed by ribulose-phosphate 3-epimerase: rpe (OL239_12450).
- D-Glyceraldehyde 3-phosphate + D-Fructose 6-phosphate <=> D-Erythrose 4-phosphate + D-Xylulose 5-phosphate. D-Fructose 6-phosphate + D-Glyceraldehyde 3-phosphate <=> D-Erythrose 4-phosphate + D-Xylulose 5-phosphate (R01067, EC 2.2.1.1). Catalysed by transketolase: tkt (OL239_09590).
- D-Glyceraldehyde 3-phosphate + Sedoheptulose 7-phosphate <=> D-Xylulose 5-phosphate + D-Ribose 5-phosphate. Sedoheptulose 7-phosphate + D-Glyceraldehyde 3-phosphate <=> D-Ribose 5-phosphate + D-Xylulose 5-phosphate (R01641, EC 2.2.1.1). Catalysed by transketolase: tkt.
- D-Ribose 5-phosphate <=> D-Ribulose 5-phosphate (R01056, EC 5.3.1.6). Catalysed by ribose 5-phosphate isomerase B: OL239_01800.
- D-Fructose 6-phosphate <=> D-Fructose 1,6-bisphosphate. D-Fructose 1,6-bisphosphate + H2O <=> D-Fructose 6-phosphate + Orthophosphate (R00762, EC 3.1.3.11). Catalysed by fructose-1,6-bisphosphatase II: glpX (OL239_15330).
- L-2-Aminoadipate <=> 2-Oxoadipate. L-2-Aminoadipate + 2-Oxoglutarate <=> 2-Oxoadipate + L-Glutamate (R01939, EC 2.6.1.39). Catalysed by 2-aminoadipate transaminase: OL239_01790.
- 2-Oxoadipate <=> Glutaryl-CoA. 2-Oxoadipate + CoA + NAD+ <=> Glutaryl-CoA + CO2 + NADH + H+ (R01933, EC 1.2.1.-). Catalysed by dihydrolipoyl dehydrogenase: lpdA.
- Indole <=> L-Tryptophan. L-Serine + Indole <=> L-Tryptophan + H2O (R00674, EC 4.2.1.20). Catalysed by tryptophan synthase alpha chain: trpA.
- L-Arginine <=> Urea + L-Ornithine. L-Arginine + H2O <=> L-Ornithine + Urea (R00551, EC 3.5.3.1). Catalysed by arginase: OL239_11260, OL239_11595.
- L-Arginine <=> L-Citrulline. L-Arginine + H2O <=> L-Citrulline + Ammonia (R00552, EC 3.5.3.6). Catalysed by arginine deiminase: OL239_18985.
- D-Glucose 1-phosphate <=> alpha-D-Glucose 6-phosphate (R00959, EC 5.4.2.2). Catalysed by phosphoglucomutase: pgm (OL239_00755).
- D-Glucono-1,5-lactone 6-phosphate <=> 6-Phospho-D-gluconate. D-Glucono-1,5-lactone 6-phosphate + H2O <=> 6-Phospho-D-gluconate (R02035, EC 3.1.1.31). Catalysed by 6-phosphogluconolactonase: pgl (OL239_09565).
- 6-Phospho-D-gluconate <=> D-Ribulose 5-phosphate. 6-Phospho-D-gluconate + NADP+ <=> D-Ribulose 5-phosphate + CO2 + NADPH + H+ (R01528, EC 1.1.1.44). Catalysed by 6-phosphogluconate dehydrogenase: gnd (OL239_01140).
- 6-Phospho-D-gluconate <=> D-Ribulose 5-phosphate. 6-Phospho-D-gluconate + NAD+ <=> D-Ribulose 5-phosphate + CO2 + NADH + H+ (R10221, EC 1.1.1.343). Catalysed by 6-phosphogluconate dehydrogenase: gnd.
- D-Glucose 1-phosphate <=> D-Glucose 6-phosphate (R08639, EC 5.4.2.2). Catalysed by phosphoglucomutase: pgm.
- Starch <=> Maltose + Dextrin. Starch <=> Dextrin + Maltose (R02112, EC 3.2.1.1, 3.2.1.133). Catalysed by cyclomaltodextrinase / maltogenic alpha-amylase / neopullulanase: OL239_10425; maltose alpha-D-glucosyltransferase / alpha-amylase: treS (OL239_18085).
- Maltodextrin <=> Maltose. Maltodextrin + H2O <=> Maltose (R11262, EC 3.2.1.1, 3.2.1.133). Catalysed by cyclomaltodextrinase / maltogenic alpha-amylase / neopullulanase: OL239_10425; maltose alpha-D-glucosyltransferase / alpha-amylase: treS.
- Succinate <=> Succinyl-CoA. ATP + Succinate + CoA <=> ADP + Orthophosphate + Succinyl-CoA (R00405, EC 6.2.1.5). Catalysed by succinyl-CoA synthetase alpha subunit: sucD (OL239_17615); succinyl-CoA synthetase beta subunit: sucC (OL239_17620).
- Succinate <=> Fumarate. Quinone + Succinate <=> Hydroquinone + Fumarate (R02164, EC 1.3.5.1). Catalysed by succinate dehydrogenase flavoprotein subunit: sdhA (OL239_15555); succinate dehydrogenase cytochrome b subunit: sdhC (OL239_15545).
- L-Threonine <=> 2-Oxobutanoate. L-Threonine <=> 2-Oxobutanoate + Ammonia (R00996, EC 4.3.1.19). Catalysed by threonine dehydratase: ilvA.
- Aminofructose 6-phosphate <=> Iminoerythrose 4-phosphate. Aminofructose 6-phosphate + D-Ribose 5-phosphate <=> Iminoerythrose 4-phosphate + Sedoheptulose 7-phosphate (R06590, EC 2.2.1.1). Catalysed by transketolase: tkt.
- IMP <=> 1-(5'-Phosphoribosyl)-5-formamido-4-imidazolecarboxamide. IMP + H2O <=> 1-(5'-Phosphoribosyl)-5-formamido-4-imidazolecarboxamide (R01127, EC 3.5.4.10). Catalysed by phosphoribosylaminoimidazolecarboxamide formyltransferase / IMP cyclohydrolase: purH (OL239_15690).
- IMP <=> Xanthosine 5'-phosphate. IMP + NAD+ + H2O <=> Xanthosine 5'-phosphate + NADH + H+ (R01130, EC 1.1.1.205). Catalysed by IMP dehydrogenase: guaB (OL239_05130).
- Xanthosine 5'-phosphate <=> Xanthine. Xanthosine 5'-phosphate + Diphosphate <=> Xanthine + 5-Phospho-alpha-D-ribose 1-diphosphate (R02142, EC 2.4.2.8). Catalysed by hypoxanthine phosphoribosyltransferase: hpt (OL239_00665).
- Xanthosine <=> Xanthine. Xanthosine + Orthophosphate <=> Xanthine + alpha-D-Ribose 1-phosphate (R02297, EC 2.4.2.1). Catalysed by purine-nucleoside phosphorylase: OL239_14735.
- Ethanol <=> Acetaldehyde. Ethanol + NAD+ <=> Acetaldehyde + NADH + H+ (R00754, EC 1.1.1.1). Catalysed by alcohol dehydrogenase, propanol-preferring: OL239_11950.
- 5-Phosphoribosylamine <=> 5-Phospho-alpha-D-ribose 1-diphosphate. 5-Phosphoribosylamine + Diphosphate + L-Glutamate <=> L-Glutamine + 5-Phospho-alpha-D-ribose 1-diphosphate + H2O (R01072, EC 2.4.2.14). Catalysed by amidophosphoribosyltransferase: purF (OL239_03300).
- Butanoyl-CoA <=> Crotonoyl-CoA. Butanoyl-CoA + FAD <=> FADH2 + Crotonoyl-CoA (R01175, EC 1.3.3.6). Catalysed by acyl-CoA oxidase: OL239_09790.
- Prunasin <=> Mandelonitrile. Prunasin + H2O <=> Mandelonitrile + D-Glucose (R02558, EC 3.2.1.21). Catalysed by beta-glucosidase: OL239_05405.
- Prunasin <=> Amygdalin. Prunasin + D-Glucose <=> Amygdalin + H2O (R02985, EC 3.2.1.21). Catalysed by beta-glucosidase: OL239_05405.
- 5'-Phosphoribosylglycinamide <=> 5'-Phosphoribosyl-N-formylglycinamide. 10-Formyltetrahydrofolate + 5'-Phosphoribosylglycinamide <=> Tetrahydrofolate + 5'-Phosphoribosyl-N-formylglycinamide (R04325, EC 2.1.2.2). Catalysed by phosphoribosylglycinamide formyltransferase 1: purN (OL239_15705).
- 5'-Phosphoribosyl-N-formylglycinamide <=> 2-(Formamido)-N1-(5'-phosphoribosyl)acetamidine. ATP + 5'-Phosphoribosyl-N-formylglycinamide + L-Glutamine + H2O <=> ADP + Orthophosphate + 2-(Formamido)-N1-(5'-phosphoribosyl)acetamidine + L-Glutamate (R04463, EC 6.3.5.3). Catalysed by phosphoribosylformylglycinamidine synthase subunit PurS: purS (OL239_00090); phosphoribosylformylglycinamidine synthase subunit PurL: purL (OL239_00100).
- 2-(Formamido)-N1-(5'-phosphoribosyl)acetamidine <=> Aminoimidazole ribotide. ATP + 2-(Formamido)-N1-(5'-phosphoribosyl)acetamidine <=> ADP + Orthophosphate + Aminoimidazole ribotide (R04208, EC 6.3.3.1). Catalysed by phosphoribosylformylglycinamidine cyclo-ligase: purM (OL239_03295).
- Aminoimidazole ribotide <=> 5-Carboxyamino-1-(5-phospho-D-ribosyl)imidazole. ATP + Aminoimidazole ribotide + HCO3- <=> ADP + Orthophosphate + 5-Carboxyamino-1-(5-phospho-D-ribosyl)imidazole (R07404, EC 6.3.4.18). Catalysed by 5-(carboxyamino)imidazole ribonucleotide synthase: OL239_15270.
- 1-(5'-Phosphoribosyl)-5-amino-4-(N-succinocarboxamide)-imidazole <=> 1-(5'-Phosphoribosyl)-5-amino-4-imidazolecarboxamide. 1-(5'-Phosphoribosyl)-5-amino-4-(N-succinocarboxamide)-imidazole <=> Fumarate + 1-(5'-Phosphoribosyl)-5-amino-4-imidazolecarboxamide (R04559, EC 4.3.2.2). Catalysed by adenylosuccinate lyase: purB (OL239_01740).
- 1-(5'-Phosphoribosyl)-5-amino-4-imidazolecarboxamide <=> 1-(5'-Phosphoribosyl)-5-formamido-4-imidazolecarboxamide. 10-Formyltetrahydrofolate + 1-(5'-Phosphoribosyl)-5-amino-4-imidazolecarboxamide <=> Tetrahydrofolate + 1-(5'-Phosphoribosyl)-5-formamido-4-imidazolecarboxamide (R04560, EC 2.1.2.3). Catalysed by phosphoribosylaminoimidazolecarboxamide formyltransferase / IMP cyclohydrolase: purH.
- UDP-glucose <=> D-Glucose 1-phosphate. UTP + D-Glucose 1-phosphate <=> Diphosphate + UDP-glucose (R00289, EC 2.7.7.9). Catalysed by UTP--glucose-1-phosphate uridylyltransferase: galU (OL239_05190).
- Sucrose <=> D-Fructose. Sucrose + H2O <=> D-Fructose + D-Glucose (R00801, EC 3.2.1.20). Catalysed by alpha-glucosidase: OL239_18035.
- (S)-3-Methyl-2-oxopentanoic acid + Enzyme N6-(lipoyl)lysine <=> [Dihydrolipoyllysine-residue (2-methylpropanoyl)transferase] S-(2-methylbutanoyl)dihydrolipoyllysine + CO2 (R04225, EC 1.2.4.4). Catalysed by 2-oxoisovalerate dehydrogenase E1 component subunit alpha: pdhA (OL239_03950).
- Enzyme N6-(dihydrolipoyl)lysine + NAD+ <=> Enzyme N6-(lipoyl)lysine + NADH + H+ (R07618, EC 1.8.1.4). Catalysed by dihydrolipoyl dehydrogenase: lpdA.

[Modules complete in this genome]
- Cysteine biosynthesis, serine => cysteine (M00021)
- C10-C20 isoprenoid biosynthesis, bacteria (M00364)
